Starch and sucrose metabolism in Acinetobacter baumannii strain 470.2671
Subsystem of iCN718 strain model 470.2671, a genome-scale metabolic model of Acinetobacter baumannii strain 470.2671. It holds 3 reactions and 2 genes.

1. Trehalose-6-phosphate hydrolase (TRE6PH), EC 3.2.1.122, 3.2.1.93
   H2O + Alpha,alpha'-Trehalose 6-phosphate => D-Glucose 6-phosphate + D-Glucose  (cytosol)

2. Alpha,alpha-trehalose-phosphate synthase (UDP-forming) (TRE6PS), EC 2.4.1.15
   D-Glucose 6-phosphate + UDPglucose <=> H+ + Alpha,alpha'-Trehalose 6-phosphate + UDP C9H11N2O12P2  (cytosol)
   Genes: ABAYE3007

3. Trehalose-phosphatase (TRE6PP), EC 3.1.3.12
   H2O + Alpha,alpha'-Trehalose 6-phosphate => Phosphate + Trehalose  (cytosol)
   Genes: ABAYE3006

Genes: ABAYE3007, ABAYE3006